Fatty Acid Degradation in Dialister succinatiphilus YIT 11850
Subsystem of 742743.3 (emmamglass/ProbioticsAndWomensHealth), a genome-scale metabolic model of Dialister succinatiphilus YIT 11850. It holds 4 reactions and 6 genes.
The model file names no subsystems; reactions are grouped by the subsystem or pathway that their identifiers have in BiGG, VMH, KEGG or MetaCyc, so a group may be only a fragment of its pathway.
Identifiers like dho:Dia5BBH33_05380 are KEGG genes, often of other species, which seem to stand in for this genome's matching genes.

reaction | equation | compartment | EC | gene rule | PMID
rxn31210_c: Acetyl-Coa C-Acyltransferase, Putative / 3-Ketoacyl-Coa Thiolase, Putative | 2 Acetyl-CoA <=> CoA + Acetoacetyl-CoA | cytosol | 2.3.1.9 | dho:Dia5BBH33_05380 | -
rxn05871_c: primary_alcohol:NAD+ oxidoreductase | 1-Alcohol + NAD <=> RCHO + NADH + H+ | cytosol | 1.1.1.1, 1.1.1.71 | sgp:SpiGrapes_1472 | -
rxn15053_c: Aldehyde:NAD+ oxidoreductase | H2O + NAD + RCHO <=> Fatty acid + NADH + 2 H+ | cytosol | 1.2.1.3, 1.2.1.5 | dho:Dia5BBH33_02840 or dho:Dia5BBH33_15200 | -
rxn31412_c: Butanoyl-CoA:oxygen 2-oxidoreductase | FAD + Butyryl-CoA <=> Crotonyl-CoA + FADH2 | cytosol | 1.3.3.6, 1.3.8.1, 1.3.99.- | ctc:CTC_01387 or pbut:DTO10_17600 | -